One subsystem of AGORA2 Pseudomonas aeruginosa 39016, a genome-scale metabolic model of Pseudomonas aeruginosa 39016, version 2.01: 17 reactions and 14 genes.
Reactions are grouped by the subsystem they have in other AGORA2 strains.

1. 1-deoxy-D-xylulose 5-phosphate synthase, EC 4.1.3.37
   Glyceraldehyde 3-phosphate + H+ + Pyruvate → CO2 + 1-deoxy-D-xylulose 5-phosphate  (cytoplasm)
   Genes: 798130.4.2713.peg
   MetaNetX MNXR55306

2. 1-deoxy-D-xylulose reductoisomerase, reversible, EC 1.1.1.267
   1-deoxy-D-xylulose 5-phosphate + H+ + NADPH ⇌ 2-C-methyl-D-erythritol 4-phosphate + NADP+  (cytoplasm)
   Genes: PA39016_RS21240 or WP_003109337.1
   MetaNetX MNXR1818

3. 2-C-methyl-D-erythritol 4-phosphate cytidylyltransferase, EC 2.7.7.60
   2-C-methyl-D-erythritol 4-phosphate + CTP + H+ → 4-(cytidine 5-diphospho)-2-C-methyl-D-erythritol + Diphosphate  (cytoplasm)
   Genes: PA39016_RS21150 or WP_003092359.1
   MetaNetX MNXR69431

4. 4-(cytidine 5-diphospho)-2-C-methyl-D-erythritol kinase, EC 2.7.1.148
   4-(cytidine 5-diphospho)-2-C-methyl-D-erythritol + ATP → 2-phospho-4-(cytidine 5-diphospho)-2-C-methyl-D-erythritol + ADP + H+  (cytoplasm)
   Genes: PA39016_RS27070
   MetaNetX MNXR1102

5. 2-C-methyl-D-erythritol 2,4-cyclodiphosphate synthase, EC 4.6.1.12
   2-phospho-4-(cytidine 5-diphospho)-2-C-methyl-D-erythritol → 2-C-methyl-D-erythritol 2,4-cyclodiphosphate + CMP  (cytoplasm)
   Genes: PA39016_RS21120 or WP_003092346.1
   MetaNetX MNXR3474

6. 2C-methyl-D-erythritol 2,4 cyclodiphosphate dehydratase, EC 1.17.7.1
   2-C-methyl-D-erythritol 2,4-cyclodiphosphate + NADH → 1-hydroxy-2-methyl-2-(E)-butenyl 4-diphosphate + H2O + NAD+  (cytoplasm)
   Genes: PA39016_RS22025
   MetaNetX MNXR55700

7. 1-hydroxy-2-methyl-2-(E)-butenyl 4-diphosphate reductase (dmpp), EC 1.17.1.2
   1-hydroxy-2-methyl-2-(E)-butenyl 4-diphosphate + H+ + NADH → Dimethylallyl diphosphate + H2O + NAD+  (cytoplasm)
   Genes: WP_003094724.1 or PA39016_RS26460
   MetaNetX MNXR68731

8. Dimethylallyl-diphosphate:aspulvinone-E dimethylallyltransferase
   Aspulvinone E + 2 Dimethylallyl diphosphate ⇌ Aspulvinone H + 2 Diphosphate  (cytoplasm)
   Genes: PA39016_RS30820

9. 4-hydroxy-3-methylbut-2-enyl diphosphate reductase (NADP), reversible, EC 1.17.1.2
   1-hydroxy-2-methyl-2-(E)-butenyl 4-diphosphate + H+ + NADPH ⇌ Dimethylallyl diphosphate + H2O + NADP+  (cytoplasm)
   Genes: WP_003094724.1 or PA39016_RS26460
   MetaNetX MNXR71767

10. dimethylallyl-diphosphate:leachianone-G 2-dimethylallyltransferase
   Dimethylallyl diphosphate + Leachianone G ⇌ Diphosphate + Sophoraflavanone G  (cytoplasm)
   Genes: PA39016_RS28565

11. 1-hydroxy-2-methyl-2-(E)-butenyl 4-diphosphate reductase (ipdp), EC 1.17.1.2
   1-hydroxy-2-methyl-2-(E)-butenyl 4-diphosphate + H+ + NADH → H2O + Isopentenyl diphosphate + NAD+  (cytoplasm)
   Genes: PA39016_RS26460 or WP_003094724.1
   MetaNetX MNXR55660

12. all-trans-Heptaprenyltransferase, EC 2.5.1.90
   all-trans-Heptaprenyl diphosphate + Isopentenyl diphosphate → all-trans-Octaprenyl diphosphate + Diphosphate  (cytoplasm)
   MetaNetX MNXR74518

13. trans-hexaprenyltranstransferase, EC 2.5.1.30
   all-trans-Hexaprenyl diphosphate + Isopentenyl diphosphate → all-trans-Heptaprenyl diphosphate + Diphosphate  (cytoplasm)
   MetaNetX MNXR69238

14. Hexaprenyl-pyrophosphate-synthase, EC 2.5.1.83
   Farnesyl diphosphate + 3 Isopentenyl diphosphate → all-trans-Hexaprenyl diphosphate + 3 Diphosphate  (cytoplasm)
   MetaNetX MNXR57406

15. isopentenyl-diphosphateNAD(P)+ oxidoreductase, EC 1.17.1.2
   1-hydroxy-2-methyl-2-(E)-butenyl 4-diphosphate + H+ + NADPH → H2O + Isopentenyl diphosphate + NADP+  (cytoplasm)
   Genes: PA39016_RS26460 or WP_003094724.1
   MetaNetX MNXR57060

16. S-prenyl-L-cysteine:oxygen oxidoreductase
   H2O + O2 + Prenyl-L-cysteine → L-cysteine + Hydrogen peroxide + Prenal  (cytoplasm)
   Genes: WP_003095789.1

17. solanesyl-diphosphate:4-hydroxybenzoate nonaprenyltransferase
   4-hydroxybenzoate + all-trans-Nonaprenyl diphosphate; solanesyl diphosphate ⇌ Nonaprenyl-4-hydroxybenzoate + Diphosphate  (cytoplasm)
   Genes: PA39016_RS30820

Subsystem: Terpenoid backbone biosynthesis